ethylene biosynthesis V (engineered) in Ruminococcus sp. 5
Subsystem of Generated by homology with MetaCyc database (JunGeng/Microbiota-D3), a genome-scale metabolic model of Ruminococcus sp. 5. It holds 4 reactions and 6 genes.

reaction | equation | compartment | EC | gene rule | PMID
CITSYN-RXN: citrate synthase | acetyl-CoA + oxaloacetate + H2O => citrate + coenzyme A + H+ | system | 2.3.3.16, 2.3.3.1 | WP_008703524.1 or WP_020993894.1 | -
3PGAREARR-RXN: 2,3-bisphosphoglycerate-independent phosphoglycerate mutase;2,3-bisphosphoglycerate-dependent phosphoglycerate mutase;cofactor-independent phosphoglycerate mutase | 2-phospho-D-glycerate <=> 3-phospho-D-glycerate | system | 5.4.2.12 | WP_008704048.1 | -
2PGADEHYDRAT-RXN: enolase;phosphoglycerate enolase;phosphopyruvate hydratase | 2-phospho-D-glycerate <=> phosphoenolpyruvate + H2O | system | 4.2.1.11 | WP_008708204.1 or WP_044952547.1 | -
ISOCITDEH-RXN: isocitrate dehydrogenase;NADP-dependent isocitrate dehydrogenase;NADP+-dependent isocitrate dehydrogenase | NADP+ + D-threo-isocitrate <=> 2-oxoglutarate + CO2 + NADPH | system | 1.1.1.42 | WP_008703938.1 | -

Genes: WP_008703524.1, WP_020993894.1, WP_008704048.1, WP_008708204.1, WP_044952547.1, WP_008703938.1